# Cardiolipin Biosynthesis CL(10:0/i-12:0/13:0/19:0) (SMP0180137)

Organism: Homo sapiens
Category: Metabolite Pathway / Metabolic

## Summary
Cardiolipin (CL) is an important component of the inner mitochondrial membrane where it constitutes about 20% of the total lipid composition. It is essential for the optimal function of numerous enzymes that are involved in mitochondrial energy metabolism (Wikipedia). Cardiolipin biosynthesis occurs mainly in the mitochondria, but there also exists an alternative synthesis route for CDP-diacylglycerol that takes place in the endoplasmic reticulum. This second route may supplement this pathway. All membrane-localized enzymes are coloured dark green in the image. First, dihydroxyacetone phosphate (or glycerone phosphate) from glycolysis is used by the cytosolic enzyme glycerol-3-phosphate dehydrogenase [NAD(+)] to synthesize sn-glycerol 3-phosphate. Second, the mitochondrial outer membrane enzyme glycerol-3-phosphate acyltransferase esterifies an acyl-group to the sn-1 position of sn-glycerol 3-phosphate to form 1-acyl-sn-glycerol 3-phosphate (lysophosphatidic acid or LPA). Third, the enzyme 1-acyl-sn-glycerol-3-phosphate acyltransferase converts LPA into phosphatidic acid (PA or 1,2-diacyl-sn-glycerol 3-phosphate) by esterifying an acyl-group to the sn-2 position of the glycerol backbone. PA is then transferred to the inner mitochondrial membrane to continue cardiolipin synthesis. Fourth, magnesium-dependent phosphatidate cytidylyltransferase catalyzes the conversion of PA into CDP-diacylglycerol. Fifth, CDP-diacylglycerol--glycerol-3-phosphate 3-phosphatidyltransferase synthesizes phosphatidylglycerophosphate (PGP). Sixth, phosphatidylglycerophosphatase and protein-tyrosine phosphatase dephosphorylates PGP to form phosphatidylglycerol (PG). Last, cardiolipin synthase catalyzes the synthesis of cardiolipin by transferring a phosphatidyl group from a second CDP-diacylglycerol to PG. It requires a divalent metal cation cofactor.

## Proteins
Glycerol-3-phosphate dehydrogenase [NAD(+)], cytoplasmic (GPD1, P21695); 1-Acyl-sn-glycerol-3-phosphate acyltransferase epsilon (AGPAT5, Q9NUQ2); Phosphatidate cytidylyltransferase 2 (CDS2, O95674); CDP-diacylglycerol--glycerol-3-phosphate 3-phosphatidyltransferase, mitochondrial (PGS1, Q32NB8); Phosphatidylglycerophosphatase and protein-tyrosine phosphatase 1 (PTPMT1, Q8WUK0); Cardiolipin synthase (CRLS1, Q9UJA2); Glycerol-3-phosphate acyltransferase

## Genes in the diagram
GPAM

## Metabolites
Coenzyme A; Cytidine monophosphate; Cytidine triphosphate; Decanoyl-CoA; Dihydroxyacetone phosphate; Glycerol 3-phosphate; Hydrogen Ion; Isododecanoyl-CoA; LysoPA(10:0/0:0); NAD; NADH; PA(10:0/i-12:0); PG(16:0/16:0); Phosphate; Pyrophosphate; Water

## Reactions among these elements
1. Dihydroxyacetone phosphate + NADH => Glycerol 3-phosphate + NAD; catalysed by Glycerol-3-phosphate dehydrogenase [NAD(+)], cytoplasmic (GPD1)
2. Decanoyl-CoA + Glycerol 3-phosphate => Coenzyme A + LysoPA(10:0/0:0); catalysed by Glycerol-3-phosphate acyltransferase (GPAM), glycerol-3-phosphate acyltransferase
3. LysoPA(10:0/0:0) + Isododecanoyl-CoA => Coenzyme A + PA(10:0/i-12:0); catalysed by 1-Acyl-sn-glycerol-3-phosphate acyltransferase epsilon

## References
PMID 16678169, PMID 21173190, PMID 22409430, PMID 18238778, PMID 16460752, PMID 24549054, PMID 7772607, PMID 14702039, PMID 17974005